SRR9220228.asm1 (Gibbons-Lab/2021_microbiome_course_data): Inositol phosphate metabolism
Organism: an organism or community that the file does not name
3 reactions and 3 genes.
The model file names no subsystems; reactions are grouped by the subsystem or pathway that their identifiers have in BiGG, VMH, KEGG or MetaCyc, so a group may be only a fragment of its pathway.

reaction | equation | compartment | EC | gene rule | PMID
MI1PS: Myo Inositol 1 phosphate synthase | D-Glucose 6-phosphate => 1D-myo-Inositol 1-phosphate | cytosol | 5.5.1.4 | k141_147_24 | -
MI3PS: 1D-myo-inositol-3-phosphate lyase (isomerizing) | D-Glucose 6-phosphate <=> 1D-myo-Inositol 3-phosphate | cytosol | 5.5.1.4 | - | -
MI3PP: 1D-myo-Inositol 3-phosphate phosphohydrolase | H2O + 1D-myo-Inositol 3-phosphate => Myo-Inositol + Phosphate | cytosol | 3.1.3.25 | k141_229_55 or k141_496_67 | -